One subsystem of Path2Models BMID000000142604, a genome-scale metabolic model of Halobacillus halophilus (strain ATCC 35676 / DSM 2266 / JCM 20832 / NBRC 102448/ NCIMB 2269): 19 reactions and 36 genes.
The model assigns no subsystems; reactions are grouped by the KEGG pathway of their KEGG reaction, so a group may be only a fragment of its pathway. Arrows are two-way because the pipeline did not curate directions.

- H2O + crotonoyl-CoA(4-) <-> (S)-3-hydroxybutanoyl-CoA(4-) in the intracellular. (S)-3-Hydroxybutanoyl-CoA hydro-lyase (EC 4.2.1.-, 4.2.1.116, 4.2.1.17, 4.2.1.55), encoded by HBHAL_3718.
- H(+) + NADH(2-) + acetoacetyl-CoA(4-) <-> (S)-3-hydroxybutanoyl-CoA(4-) + NAD(+) in the intracellular. (S)-3-Hydroxybutanoyl-CoA:NAD+ oxidoreductase (EC 1.1.1.157, 1.1.1.211, 1.1.1.35), encoded by HBHAL_3945 or HBHAL_1801 or HBHAL_4278 or HBHAL_4641.
- H(+) + acetoacetyl-CoA(4-) + NADPH <-> (S)-3-hydroxybutanoyl-CoA(4-) + NADP(+) in the intracellular. (S)-3-Hydroxybutanoyl-CoA:NADP+ oxidoreductase (EC 1.1.1.157, 1.1.1.35), encoded by HBHAL_1801 or HBHAL_4278 or HBHAL_4641 or HBHAL_3945.
- 2 H(+) + succinate(2-) + NADPH <-> 4-oxobutanoate + H2O + NADP(+) in the intracellular. Succinate-semialdehyde:NADP+ oxidoreductase (EC 1.2.1.16, 1.2.1.79), encoded by HBHAL_2394.
- 2 H(+) + NADH(2-) + succinate(2-) <-> 4-oxobutanoate + H2O + NAD(+) in the intracellular. Succinate-semialdehyde:NAD+ oxidoreductase (EC 1.2.1.16, 1.2.1.24), encoded by HBHAL_2394.
- (R)-3-hydroxybutanoate + NAD(+) <-> H(+) + NADH(2-) + acetoacetate in the intracellular. (R)-3-Hydroxybutanoate:NAD+ oxidoreductase (EC 1.1.1.30), encoded by HBHAL_2032.
- acetoacetate + acetyl-CoA(4-) <-> (3S)-3-hydroxy-3-methylglutaryl-CoA(5-) in the intracellular. (S)-3-hydroxy-3-methylglutaryl-CoA acetoacetate-lyase (acetyl-CoA-forming) (EC 4.1.3.4), encoded by HBHAL_3167.
- acetoacetate + succinyl-CoA(5-) <-> acetoacetyl-CoA(4-) + succinate(2-) in the intracellular. succinyl-CoA:acetoacetate CoA-transferase (EC 2.8.3.5), encoded by HBHAL_2030 or HBHAL_2031.
- CoA + acetoacetyl-CoA(4-) <-> 2 acetyl-CoA(4-) in the intracellular. Acetyl-CoA:acetyl-CoA C-acetyltransferase (EC 2.3.1.16, 2.3.1.9), encoded by HBHAL_1530 or HBHAL_1543 or HBHAL_2033 or HBHAL_4642.
- CoA + pyruvate <-> acetyl-CoA(4-) + formate in the intracellular. Acetyl-CoA:formate C-acetyltransferase (EC 1.97.1.4, 2.3.1.54), encoded by HBHAL_2972 or HBHAL_2371 or HBHAL_2372 or HBHAL_2373 or HBHAL_2808 or HBHAL_2809 or HBHAL_2810 or HBHAL_2811 or HBHAL_3457.
- acetyl-CoA(4-) + butyrate <-> butanoyl-CoA + acetate in the intracellular. Butanoyl-CoA:acetate CoA-transferase (EC 2.8.3.8), encoded by HBHAL_4176.
- CoA + butanoyl phosphate(2-) <-> butanoyl-CoA + phosphate in the intracellular. butanoyl-CoA:phosphate butanoyltransferase (EC 2.3.1.19), encoded by HBHAL_3460.
- diphosphate(3-) + AMP + butanoyl-CoA <-> CoA + ATP + butyrate in the intracellular. Butanoate:CoA ligase (AMP-forming) (EC 6.2.1.2, 6.2.1.30), encoded by HBHAL_4176.
- ATP + butyrate <-> butanoyl phosphate(2-) + ADP in the intracellular. ATP:butanoate 1-phosphotransferase (EC 2.7.2.7), encoded by HBHAL_3458.
- H(+) + CO(2) + reduced ferredoxin + acetyl-CoA(4-) <-> CoA + oxidized ferredoxin + pyruvate in the intracellular. pyruvate:ferredoxin 2-oxidoreductase (CoA-acetylating) (EC 1.2.7.-, 1.2.7.1), encoded by HBHAL_2371 or HBHAL_2372 or HBHAL_2373 or HBHAL_2808 or HBHAL_2809 or HBHAL_2810 or HBHAL_2811 or HBHAL_2972 or HBHAL_3457.
- H(+) + 2 pyruvate <-> CO(2) + 2-acetyllactate in the intracellular. pyruvate:pyruvate acetaldehydetransferase (decarboxylating) (EC 2.2.1.6, 4.1.3.18), encoded by HBHAL_1224 or HBHAL_1904 or HBHAL_2570 or HBHAL_2571.
- 4-oxobutanoate + L-alanine zwitterion <-> 4-aminobutanoate + pyruvate in the intracellular. 4-aminobutyrate transaminase (pyruvate dependent) (EC 2.6.1.-, 2.6.1.96), encoded by HBHAL_1239 or HBHAL_1908 or HBHAL_2393.
- 4-oxobutanoate + L-glutamate <-> 4-aminobutanoate + 2-oxoglutarate in the intracellular. 4-aminobutanoate:2-oxoglutarate aminotransferase (EC 2.6.1.19), encoded by HBHAL_1239 or HBHAL_1908 or HBHAL_2393.
- succinate(2-) + Ubiquinone <-> Ubiquinol + fumarate(2-) in the intracellular. Succinate:ubiquinone oxidoreductase (EC 1.3.5.1), encoded by HBHAL_3710 or HBHAL_3711 or HBHAL_3712.

Subsystem: Butanoate metabolism